Reactions with no subsystem in Leptospira interrogans serogroup Icterohaemorrhagiae serovar copenhageni (strain Fiocruz L1-130) (part 2 of 5)
Subsystem of Path2Models BMID000000140361, a genome-scale metabolic model of Leptospira interrogans serogroup Icterohaemorrhagiae serovar copenhageni (strain Fiocruz L1-130). It holds 660 reactions and 399 genes.

137. MNXR23879_i, EC 4.2.1.59
   H2O + a trans tetradec-2-enoyl-[acp] ⇌ an (3R)-3-hydroxymyristoyl-[acp]  (intracellular)

138. MNXR38093_i, EC 2.3.1.191
   H(+) + UDP-2,3-bis(3-hydroxytetradecanoyl)-D-glucosamine(2-) + holo-[acyl-carrier protein] ⇌ UDP-3-O-[(3R)-3-hydroxytetradecanoyl]-D-glucosamine(1-) + an (3R)-3-hydroxymyristoyl-[acp]  (intracellular)
   Genes: MetaCyc_GHQI_3460_MONOMER

139. MNXR38095_i, EC 2.3.1.129
   UDP-N-acetyl-alpha-D-glucosamine(2-) + an (3R)-3-hydroxymyristoyl-[acp] ⇌ UDP-3-O-[(3R)-3-hydroxytetradecanoyl]-N-acetyl-alpha-D-glucosamine + holo-[acyl-carrier protein]  (intracellular)
   Genes: MetaCyc_GHQI_3037_MONOMER or MetaCyc_GHQI_3145_MONOMER

140. MNXR64020_i, EC 2.3.1.41
   a cis-delta11-3-oxo-C30:1-[acp] + CO(2) + holo-[acyl-carrier protein] ⇌ a cis-delta9-C28:1-[acp] + a malonyl-[acp]  (intracellular)

141. MNXR64009_i, EC 2.3.1.41
   a cis-delta17-C36:1-[acp] + a malonyl-[acp] ⇌ a cis-delta19-3-oxo-C38:1-[acp] + CO(2) + holo-[acyl-carrier protein]  (intracellular)

142. MNXR64084_i, EC 2.3.1.41
   a cis-delta15-C34:1-[acp] + a malonyl-[acp] ⇌ a cis-delta17-3-oxo-C36:1-[acp] + CO(2) + holo-[acyl-carrier protein]  (intracellular)

143. MNXR64086_i, EC 1.1.1.100
   H(+) + a cis-delta17-3-oxo-C36:1-[acp] + NADPH ⇌ a cis-delta17-3-hydroxyC36:1-[acp] + NADP(+)  (intracellular)
   Genes: MetaCyc_GHQI_1615_MONOMER

144. MNXR64011_i, EC 1.1.1.100
   H(+) + a cis,cis-delta13,31-3-oxo-C50:2-[acp] + NADPH ⇌ a cis,cis-delta13,31-3-hydroxy C50:2-[acp] + NADP(+)  (intracellular)
   Genes: MetaCyc_GHQI_3547_MONOMER or MetaCyc_GHQI_3708_MONOMER or MetaCyc_GHQI_19_MONOMER or MetaCyc_GHQI_2314_MONOMER or MetaCyc_GHQI_1615_MONOMER

145. MNXR20300_i, EC 1.3.1.34
   H(+) + trans-Δ2, cis-Δ4-decadienoyl-CoA + NADPH ⇌ NADP(+) + trans-dec-2-enoyl-CoA  (intracellular)
   Genes: MetaCyc_GHQI_1723_MONOMER

146. MNXR63112_i, EC 1.3.8.7
   an oxidized electron-transfer flavoprotein + decanoyl-CoA ⇌ a reduced electron-transfer flavoprotein + trans-dec-2-enoyl-CoA  (intracellular)
   Genes: MetaCyc_GHQI_380_MONOMER or MetaCyc_GHQI_544_MONOMER or MetaCyc_GHQI_584_MONOMER or MetaCyc_GHQI_801_MONOMER or MetaCyc_GHQI_970_MONOMER or MetaCyc_GHQI_1348_MONOMER or MetaCyc_GHQI_1970_MONOMER or MetaCyc_GHQI_2544_MONOMER or MetaCyc_GHQI_3000_MONOMER or MetaCyc_GHQI_3127_MONOMER or MetaCyc_GHQI_3272_MONOMER

147. MNXR20180_i, EC 1.3.8.1
   crotonoyl-CoA(4-) + a reduced electron-transfer flavoprotein ⇌ an oxidized electron-transfer flavoprotein + butanoyl-CoA  (intracellular)

148. MNXR36760_i, EC 1.3.8.5
   an oxidized electron-transfer flavoprotein + 2-methylbutanoyl-CoA ⇌ a reduced electron-transfer flavoprotein + 2-methylbut-2-enoyl-CoA  (intracellular)

149. MNXR62459_i, EC 1.3.8.7
   an oxidized electron-transfer flavoprotein + a medium-chain 2,3,4-saturated fatty acyl CoA ⇌ a reduced electron-transfer flavoprotein + a medium-chain trans-2,3-dehydroacyl-CoA  (intracellular)
   Genes: MetaCyc_GHQI_380_MONOMER or MetaCyc_GHQI_544_MONOMER or MetaCyc_GHQI_584_MONOMER or MetaCyc_GHQI_801_MONOMER or MetaCyc_GHQI_970_MONOMER or MetaCyc_GHQI_1348_MONOMER or MetaCyc_GHQI_1970_MONOMER or MetaCyc_GHQI_2544_MONOMER or MetaCyc_GHQI_3000_MONOMER or MetaCyc_GHQI_3127_MONOMER or MetaCyc_GHQI_3272_MONOMER

150. MNXR61857_i, EC 1.3.8.-
   an oxidized electron-transfer flavoprotein + a 2,3,4-saturated fatty acyl CoA ⇌ a reduced electron-transfer flavoprotein + a trans-2-enoyl-CoA  (intracellular)
   Genes: MetaCyc_GHQI_380_MONOMER or MetaCyc_GHQI_544_MONOMER or MetaCyc_GHQI_584_MONOMER or MetaCyc_GHQI_801_MONOMER or MetaCyc_GHQI_970_MONOMER or MetaCyc_GHQI_1348_MONOMER or MetaCyc_GHQI_1970_MONOMER or MetaCyc_GHQI_2544_MONOMER or MetaCyc_GHQI_3000_MONOMER or MetaCyc_GHQI_3127_MONOMER or MetaCyc_GHQI_3272_MONOMER

151. MNXR63858_i, EC 1.3.8.4
   an oxidized electron-transfer flavoprotein + isovaleryl-CoA ⇌ a reduced electron-transfer flavoprotein + 3-methylcrotonyl-CoA  (intracellular)
   Genes: MetaCyc_GHQI_362_MONOMER

152. MNXR20333_i, EC 4.2.1.17, 4.2.1.74
   H2O + a trans-2-enoyl-CoA ⇌ a (3S)-3-hydroxyacyl-CoA  (intracellular)
   Genes: MetaCyc_GHQI_66_MONOMER or MetaCyc_GHQI_566_MONOMER or MetaCyc_GHQI_799_MONOMER or MetaCyc_GHQI_1667_MONOMER or MetaCyc_GHQI_2622_MONOMER

153. MNXR61444_i, EC 1.1.1.211, 1.1.1.35
   H(+) + NADH(2-) + 3-oxo-fatty acyl-CoA(4-) ⇌ a (3S)-3-hydroxyacyl-CoA + NAD(+)  (intracellular)
   Genes: MetaCyc_GHQI_3291_MONOMER

154. MNXR20609_i, EC 5.1.2.3
   a (3R)-3-hydroxyacyl-CoA ⇌ a (3S)-3-hydroxyacyl-CoA  (intracellular)
   Genes: MetaCyc_GHQI_3291_MONOMER

155. MNXR61443_i, EC 1.1.1.178
   H(+) + NADH(2-) + 2-methylacetoacetyl-CoA(4-) ⇌ 2-methyl-3-hydroxybutyryl-CoA + NAD(+)  (intracellular)
   Genes: MetaCyc_GHQI_3547_MONOMER

156. MNXR64201_i, EC 4.2.1.17
   H2O + 2-methylbut-2-enoyl-CoA ⇌ 2-methyl-3-hydroxybutyryl-CoA  (intracellular)
   Genes: MetaCyc_GHQI_66_MONOMER or MetaCyc_GHQI_566_MONOMER or MetaCyc_GHQI_799_MONOMER or MetaCyc_GHQI_1667_MONOMER or MetaCyc_GHQI_2622_MONOMER

157. MNXR22320_i, EC 1.1.1.35
   H(+) + NADH(2-) + 3,24-dioxocholest-4-en-26-oyl-CoA ⇌ NAD(+) + 24-hydroxy-3-oxocholest-4-en-26-oyl-CoA  (intracellular)
   Genes: MetaCyc_GHQI_3291_MONOMER

158. MNXR22319_i, EC 4.2.1.-
   H2O + 3-oxocholest-4,24-dien-26-oyl-CoA ⇌ 24-hydroxy-3-oxocholest-4-en-26-oyl-CoA  (intracellular)

159. MNXR22324_i, EC 1.1.1.35
   H(+) + NADH(2-) + 3,22-dioxochol-4-en-24-oyl-CoA ⇌ NAD(+) + 22-hydroxy-3-oxochol-4-en-24-oyl-CoA  (intracellular)
   Genes: MetaCyc_GHQI_3291_MONOMER

160. MNXR22323_i, EC 4.2.1.-
   3-oxochol-4,22-dien-24-oyl-CoA + H2O ⇌ 22-hydroxy-3-oxochol-4-en-24-oyl-CoA  (intracellular)

161. MNXR62429_i, EC 1.1.1.35
   H(+) + NADH(2-) + acetoacetyl-CoA ⇌ (S)-3-hydroxybutanoyl-CoA(4-) + NAD(+)  (intracellular)
   Genes: MetaCyc_GHQI_3291_MONOMER

162. MNXR22345_i, EC 1.1.1.35
   H(+) + NADH(2-) + 3-[(3aS,4S,5R,7aS)-5-hydroxy-7a-methyl-1-oxo-octahydro-1H-inden-4-yl]-3-oxopropanoyl-CoA ⇌ NAD(+) + 3-[(3aS,4S,5R,7aS)-5-hydroxy-7a-methyl-1-oxo-octahydro-1H-inden-4-yl]-3-hydroxypropanoyl-CoA  (intracellular)
   Genes: MetaCyc_GHQI_3291_MONOMER

163. MNXR22344_i, EC 4.2.1.-
   H2O + (2E)-3-[(3aS,4S,5R,7aS)-5-hydroxy-7a-methyl-1-oxo-octahydro-1H-inden-4-yl]prop-2-enoyl-CoA ⇌ 3-[(3aS,4S,5R,7aS)-5-hydroxy-7a-methyl-1-oxo-octahydro-1H-inden-4-yl]-3-hydroxypropanoyl-CoA  (intracellular)

164. MNXR21331_i, EC 1.1.1.35
   H(+) + NADH(2-) + 4-hydroxybenzoyl-acetyl-CoA ⇌ 3-(4-hydroxyphenyl)-3-hydroxy-propionyl-CoA + NAD(+)  (intracellular)
   Genes: MetaCyc_GHQI_3291_MONOMER

165. MNXR21330_i, EC 4.2.1.17
   H2O + 4-coumaroyl-CoA ⇌ 3-(4-hydroxyphenyl)-3-hydroxy-propionyl-CoA  (intracellular)
   Genes: MetaCyc_GHQI_66_MONOMER or MetaCyc_GHQI_566_MONOMER or MetaCyc_GHQI_799_MONOMER or MetaCyc_GHQI_1667_MONOMER or MetaCyc_GHQI_2622_MONOMER

166. MNXR62629_i, EC 1.1.1.35
   H(+) + NADH(2-) + 3-oxohexanoyl-CoA ⇌ (S)-3-hydroxyhexanoyl-CoA + NAD(+)  (intracellular)
   Genes: MetaCyc_GHQI_3291_MONOMER

167. MNXR62610_i, EC 1.1.1.35
   H(+) + NADH(2-) + 3-oxodecanoyl-CoA ⇌ (S)-3-hydroxydecanoyl-CoA + NAD(+)  (intracellular)
   Genes: MetaCyc_GHQI_3291_MONOMER

168. NADH:acceptor oxidoreductase (MNXR56309_i), EC 1.6.99.3, 1.6.99.5
   H(+) + NADH(2-) + an oxidized electron acceptor ⇌ AH2 + NAD(+)  (intracellular)
   Genes: MetaCyc_GHQI_3511_MONOMER or MetaCyc_GHQI_141_MONOMER or MetaCyc_GHQI_142_MONOMER or MetaCyc_GHQI_2733_MONOMER or MetaCyc_GHQI_2734_MONOMER or MetaCyc_GHQI_2735_MONOMER or MetaCyc_GHQI_2736_MONOMER or MetaCyc_GHQI_2737_MONOMER or MetaCyc_GHQI_2738_MONOMER or MetaCyc_GHQI_2739_MONOMER or MetaCyc_GHQI_2740_MONOMER or MetaCyc_GHQI_2741_MONOMER or MetaCyc_GHQI_2742_MONOMER or MetaCyc_GHQI_2743_MONOMER or MetaCyc_GHQI_2744_MONOMER or MetaCyc_GHQI_3248_MONOMER
   KEGG R00281

169. MNXR62680_i, EC 1.3.99.-
   AH2 + (2E)-3-[(3aS,4S,5R,7aS)-5-hydroxy-7a-methyl-1-oxo-octahydro-1H-inden-4-yl]prop-2-enoyl-CoA ⇌ 5-hydroxy-3-[(3aS,4S,5R,7aS)-7a-methyl-1,5-dioxo-octahydro-1H-inden-4-yl]propanoyl-CoA + an oxidized electron acceptor  (intracellular)

170. MNXR22342_i, EC 1.1.1.145
   H(+) + NADPH + 3-[(3aS,4S,7aS)-7a-methyl-1,5-dioxo-octahydro-1H-inden-4-yl]propanoyl-CoA ⇌ 5-hydroxy-3-[(3aS,4S,5R,7aS)-7a-methyl-1,5-dioxo-octahydro-1H-inden-4-yl]propanoyl-CoA + NADP(+)  (intracellular)

171. MNXR22954_i, EC 1.3.1.34
   H(+) + NADP(+) + a trans-3-enoyl-CoA ⇌ a 2-trans-4-cis-dienoyl-CoA + NADPH  (intracellular)
   Genes: MetaCyc_GHQI_1723_MONOMER

172. MNXR23868_i, EC 1.1.1.100
   H(+) + NADPH + a 3-oxo-octanoyl-[acp] ⇌ a (R)-3-hydroxyoctanoyl-[acp] + NADP(+)  (intracellular)
   Genes: MetaCyc_GHQI_3547_MONOMER or MetaCyc_GHQI_3708_MONOMER or MetaCyc_GHQI_19_MONOMER or MetaCyc_GHQI_601_MONOMER or MetaCyc_GHQI_2314_MONOMER or MetaCyc_GHQI_3309_MONOMER

173. MNXR20007_i, EC 4.2.1.59
   H2O + a trans oct-2-enoyl-[acp] ⇌ a (R)-3-hydroxyoctanoyl-[acp]  (intracellular)
   Genes: MetaCyc_GHQI_601_MONOMER or MetaCyc_GHQI_3309_MONOMER

174. MNXR64037_i, EC 1.1.1.100
   H(+) + a cis,cis-delta9,21-3-oxo-C40:2-[acp] + NADPH ⇌ a cis,cis-delta9,21-3-hydroxyC40:2-[acp] + NADP(+)  (intracellular)
   Genes: MetaCyc_GHQI_3547_MONOMER or MetaCyc_GHQI_3708_MONOMER or MetaCyc_GHQI_19_MONOMER or MetaCyc_GHQI_2314_MONOMER or MetaCyc_GHQI_1615_MONOMER

175. MNXR23871_i, EC 1.1.1.100
   H(+) + NADPH + a 3-oxo-decanoyl-[acp] ⇌ NADP(+) + an (R)-3-hydroxydecanoyl-[acp]  (intracellular)
   Genes: MetaCyc_GHQI_3547_MONOMER or MetaCyc_GHQI_3708_MONOMER or MetaCyc_GHQI_19_MONOMER or MetaCyc_GHQI_601_MONOMER or MetaCyc_GHQI_2314_MONOMER or MetaCyc_GHQI_3309_MONOMER

176. MNXR20342_i, EC 4.2.1.59
   H2O + a trans-Δ2-decenoyl-[acp] ⇌ an (R)-3-hydroxydecanoyl-[acp]  (intracellular)

177. MNXR64025_i, EC 1.1.1.100
   H(+) + a cis,cis-delta17,35-3-oxo-C54:2-[acp] + NADPH ⇌ a cis,cis-delta17,35-3-hydroxyC54:2-[acp] + NADP(+)  (intracellular)
   Genes: MetaCyc_GHQI_3547_MONOMER or MetaCyc_GHQI_3708_MONOMER or MetaCyc_GHQI_19_MONOMER or MetaCyc_GHQI_2314_MONOMER or MetaCyc_GHQI_1615_MONOMER

178. MNXR63284_i, EC 1.1.1.36
   H(+) + NADPH + acetoacetyl-CoA ⇌ (R)-3-hydroxybutanoyl-CoA(4-) + NADP(+)  (intracellular)
   Genes: MetaCyc_GHQI_701_MONOMER

179. MNXR64058_i, EC 1.1.1.100
   H(+) + a cis,cis-delta5,17-3-oxo-C36:2-[acp] + NADPH ⇌ a cis,cis-delta5,17-3-hydroxyC36:2[acp] + NADP(+)  (intracellular)
   Genes: MetaCyc_GHQI_3547_MONOMER or MetaCyc_GHQI_3708_MONOMER or MetaCyc_GHQI_19_MONOMER or MetaCyc_GHQI_2314_MONOMER or MetaCyc_GHQI_1615_MONOMER

180. MNXR64075_i, EC 1.1.1.100
   H(+) + a cis,cis-delta11,23-3-oxo-C42:2-[acp] + NADPH ⇌ a cis,cis-delta11,23-3-hydroxyC42:2-[acp] + NADP(+)  (intracellular)
   Genes: MetaCyc_GHQI_3547_MONOMER or MetaCyc_GHQI_3708_MONOMER or MetaCyc_GHQI_19_MONOMER or MetaCyc_GHQI_2314_MONOMER or MetaCyc_GHQI_1615_MONOMER

181. MNXR5632_i, EC 1.1.1.-, 1.1.1.42
   H(+) + oxalatosuccinate(3-) + NADPH ⇌ D-threo-isocitrate(3-) + NADP(+)  (intracellular)

182. MNXR3069_i, EC 1.1.1.42
   D-threo-isocitrate(3-) + NADP(+) ⇌ CO(2) + 2-oxoglutarate + NADPH  (intracellular)
   Genes: MetaCyc_GHQI_3319_MONOMER

183. MNXR3068_i, EC 1.1.1.286, 1.1.1.41
   D-threo-isocitrate(3-) + NAD(+) ⇌ NADH(2-) + CO(2) + 2-oxoglutarate  (intracellular)
   Genes: MetaCyc_GHQI_3235_MONOMER or MetaCyc_GHQI_3319_MONOMER

184. MNXR37834_i
   H2O + GDP-4-dehydro-6-deoxy-alpha-D-mannose(2-) + L-glutamate ⇌ 2 H(+) + GDP-D-perosamine + 2-oxoglutarate  (intracellular)
   Genes: MetaCyc_GHQI_2180_MONOMER

185. MNXR19607_i, EC 1.2.4.2
   2 H(+) + a [2-oxoglutarate dehydrogenase E2 protein] N6-lipoyl-L-lysine + 2-oxoglutarate ⇌ a [2-oxoglutarate dehydrogenase E2 protein] N6-S-succinyldihydrolipoyl-L-lysine + CO(2)  (intracellular)
   Genes: MetaCyc_GHQI_2467_MONOMER

186. MNXR63852_i, EC 2.3.1.61
   H(+) + a [2-oxoglutarate dehydrogenase E2 protein] N6-dihydrolipoyl-L-lysine + succinyl-CoA ⇌ CoA + a [2-oxoglutarate dehydrogenase E2 protein] N6-S-succinyldihydrolipoyl-L-lysine  (intracellular)
   Genes: MetaCyc_GHQI_2469_MONOMER

187. MNXR22038_i
   H(+) + a reduced hydrogenase 3 + CO(2) ⇌ an oxidized hydrogenase 3 + formate  (intracellular)

188. MNXR62576_i
   2 H(+) + a reduced hydrogenase 3 ⇌ an oxidized hydrogenase 3 + H2  (intracellular)
   Genes: MetaCyc_GHQI_3410_MONOMER or MetaCyc_GHQI_3411_MONOMER or MetaCyc_GHQI_3413_MONOMER or MetaCyc_GHQI_3414_MONOMER or MetaCyc_GHQI_3415_MONOMER

189. R09094 (MNXR55423_i)
   H(+) + formate ⇌ CO(2) + H2  (intracellular)
   KEGG R09094

190. MNXR62231_i
   2-Hydroxymuconate semialdehyde + CO(2) ⇌ H(+) + H(+) + 2-hydroxy-5-carboxymuconate-6-semialdehyde  (intracellular)

191. MNXR21085_i
   H(+) + 2-hydroxy-5-carboxymuconate-6-semialdehyde ⇌ 3,4-dihydroxybenzoate + dioxygen  (intracellular)

192. MNXR26753_i, EC 1.10.3.9
   2 plastoquinol-9 + dioxygen ⇌ 2 plastoquinone-9 + 2 H2O + 4 hnu  (intracellular)

193. Plastoquinol:oxidized-plastocyanin oxidoreductase (MNXR60778_i), EC 1.10.9.1, 1.10.99.1
   2 H(+) + plastoquinol-9 + 2 an oxidized plastocyanin ⇌ 4 H(+) + plastoquinone-9 + 2 a reduced plastocyanin  (intracellular)
   KEGG R08409

194. plastocyanin:ferredoxin oxidoreductase (light-dependent) (MNXR61180_i), EC 1.97.1.12
   reduced ferredoxin + an oxidized plastocyanin ⇌ oxidized ferredoxin + hnu + a reduced plastocyanin  (intracellular)
   KEGG R09542

195. Ferredoxin:NADP+ oxidoreductase (MNXR2293_i), EC 1.18.1.2
   H(+) + 2 reduced ferredoxin + NADP(+) ⇌ 2 oxidized ferredoxin + NADPH  (intracellular)
   Genes: MetaCyc_GHQI_3461_MONOMER
   KEGG R01195

196. hydrogen:NAD+, ferredoxin oxidoreductase (MNXR57497_i), EC 1.12.1.4
   5 H(+) + NADH(2-) + 2 reduced ferredoxin ⇌ 2 oxidized ferredoxin + NAD(+) + 2 H2  (intracellular)
   Genes: MetaCyc_GHQI_3410_MONOMER or MetaCyc_GHQI_3411_MONOMER or MetaCyc_GHQI_3413_MONOMER or MetaCyc_GHQI_3414_MONOMER or MetaCyc_GHQI_3415_MONOMER
   KEGG R09508

197. hydrogen:ferredoxin oxidoreductase (MNXR56779_i), EC 1.12.7.2, 1.12.99.-
   2 H(+) + reduced ferredoxin ⇌ oxidized ferredoxin + H2  (intracellular)
   Genes: MetaCyc_GHQI_3410_MONOMER or MetaCyc_GHQI_3411_MONOMER or MetaCyc_GHQI_3413_MONOMER or MetaCyc_GHQI_3414_MONOMER or MetaCyc_GHQI_3415_MONOMER
   KEGG R00019

198. L-glutamate:ferredoxin oxidoreductase (deaminating) (MNXR61343_i), EC 1.4.7.1
   3 H(+) + NH4(+) + 2 reduced ferredoxin + 2-oxoglutarate ⇌ 2 oxidized ferredoxin + H2O + L-glutamate  (intracellular)
   Genes: MetaCyc_GHQI_3703_MONOMER
   KEGG R10086

199. MNXR63898_i, EC 1.12.99.6
   2 H(+) + H2 + a menaquinone ⇌ 2 H(+) + a menaquinol  (intracellular)
   Genes: MetaCyc_GHQI_3410_MONOMER or MetaCyc_GHQI_3411_MONOMER or MetaCyc_GHQI_3413_MONOMER or MetaCyc_GHQI_3414_MONOMER or MetaCyc_GHQI_3415_MONOMER

200. MNXR52112_i, EC 1.3.5.4
   succinate(2-) + a menaquinone ⇌ a menaquinol + fumarate(2-)  (intracellular)
   Genes: MetaCyc_GHQI_2244_MONOMER

201. MNXR63934_i, EC 1.3.5.3
   protoporphyrinogen(2-) + 3 a menaquinone ⇌ 3 a menaquinol + Protoporphyrin  (intracellular)

202. MNXR55084_i, EC 1.4.3.-, 1.4.3.16
   H(+) + succinate(2-) + Iminoaspartate ⇌ L-aspartate(1-) + fumarate(2-)  (intracellular)
   Genes: MetaCyc_GHQI_2244_MONOMER

203. MNXR20784_i, EC 6.3.4.5
   H(+) + canavaninosuccinate + diphosphate(3-) + AMP ⇌ O-ureidohomoserine + ATP + L-aspartate(1-)  (intracellular)
   Genes: MetaCyc_GHQI_3315_MONOMER

204. MNXR23556_i, EC 2.1.3.-
   carbamoyl phosphate(2-) + L-canaline ⇌ O-ureidohomoserine + phosphate  (intracellular)
   Genes: MetaCyc_GHQI_1193_MONOMER

205. MNXR64189_i, EC 1.3.5.1
   succinate(2-) + L-glutamine residue ⇌ an ubiquinol + fumarate(2-)  (intracellular)
   Genes: MetaCyc_GHQI_1995_MONOMER or MetaCyc_GHQI_1996_MONOMER

206. MNXR63900_i, EC 1.1.5.3
   L-glutamine residue + sn-glycerol 3-phosphate(2-) ⇌ an ubiquinol + glycerone phosphate  (intracellular)
   Genes: MetaCyc_GHQI_1670_MONOMER or MetaCyc_GHQI_1693_MONOMER or MetaCyc_GHQI_2556_MONOMER

207. MNXR61449_i, EC 1.10.2.2
   2 a reduced c-type cytochrome + L-glutamine residue ⇌ an ubiquinol + 2 ferricytochrome c  (intracellular)

208. MNXR63948_i, EC 1.3.5.2, 1.3.99.11
   (S)-dihydroorotate + L-glutamine residue ⇌ an ubiquinol + orotate  (intracellular)
   Genes: MetaCyc_GHQI_3424_MONOMER

209. MNXR62271_i, EC 1.1.5.5
   ethanol + L-glutamine residue ⇌ an ubiquinol + acetaldehyde  (intracellular)
   Genes: MetaCyc_GHQI_252_MONOMER or MetaCyc_GHQI_958_MONOMER or MetaCyc_GHQI_1069_MONOMER or MetaCyc_GHQI_1355_MONOMER or MetaCyc_GHQI_1583_MONOMER or MetaCyc_GHQI_2159_MONOMER

210. MNXR63912_i, EC 1.6.5.3, 1.6.5.9
   H(+) + NADH(2-) + L-glutamine residue ⇌ an ubiquinol + NAD(+)  (intracellular)
   Genes: MetaCyc_GHQI_3511_MONOMER or MetaCyc_GHQI_141_MONOMER or MetaCyc_GHQI_142_MONOMER or MetaCyc_GHQI_2733_MONOMER or MetaCyc_GHQI_2734_MONOMER or MetaCyc_GHQI_2735_MONOMER or MetaCyc_GHQI_2736_MONOMER or MetaCyc_GHQI_2737_MONOMER or MetaCyc_GHQI_2738_MONOMER or MetaCyc_GHQI_2739_MONOMER or MetaCyc_GHQI_2740_MONOMER or MetaCyc_GHQI_2741_MONOMER or MetaCyc_GHQI_2742_MONOMER or MetaCyc_GHQI_2743_MONOMER or MetaCyc_GHQI_2744_MONOMER

211. MNXR62045_i, EC 1.6.5.3
   5 H(+) + NADH(2-) + L-glutamine residue ⇌ 4 H(+) + an ubiquinol + NAD(+)  (intracellular)
   Genes: MetaCyc_GHQI_3511_MONOMER or MetaCyc_GHQI_141_MONOMER or MetaCyc_GHQI_142_MONOMER or MetaCyc_GHQI_2733_MONOMER or MetaCyc_GHQI_2734_MONOMER or MetaCyc_GHQI_2735_MONOMER or MetaCyc_GHQI_2736_MONOMER or MetaCyc_GHQI_2737_MONOMER or MetaCyc_GHQI_2738_MONOMER or MetaCyc_GHQI_2739_MONOMER or MetaCyc_GHQI_2740_MONOMER or MetaCyc_GHQI_2741_MONOMER or MetaCyc_GHQI_2742_MONOMER or MetaCyc_GHQI_2743_MONOMER or MetaCyc_GHQI_2744_MONOMER

212. MNXR24159_i, EC 1.-.-.-
   NADH(2-) + Ox-Hybrid-Cluster-Proteins ⇌ Red-Hybrid-Cluster-Proteins + NAD(+)  (intracellular)
   Genes: MetaCyc_GHQI_3248_MONOMER

213. MNXR64144_i, EC 1.2.1.-
   H2O + fatty aldehyde + NAD(+) ⇌ 2 H(+) + NADH(2-) + a 2,3,4-saturated fatty acid  (intracellular)

214. MNXR61858_i, EC 6.2.1.3
   diphosphate(3-) + AMP + a 2,3,4-saturated fatty acyl CoA ⇌ CoA + ATP + a 2,3,4-saturated fatty acid  (intracellular)
   Genes: MetaCyc_GHQI_3558_MONOMER or MetaCyc_GHQI_94_MONOMER or MetaCyc_GHQI_1627_MONOMER or MetaCyc_GHQI_1742_MONOMER

215. MNXR64197_i, EC 3.1.2.2
   H2O + a 2,3,4-saturated fatty acyl CoA ⇌ H(+) + CoA + a 2,3,4-saturated fatty acid  (intracellular)

216. MNXR62675_i, EC 1.2.1.-
   H(+) + NADH(2-) + propanoyl-CoA ⇌ CoA + NAD(+) + propanal  (intracellular)

217. MNXR64148_i, EC 1.2.1.-
   H2O + fatty aldehyde + NAD(+) ⇌ 2 H(+) + NADH(2-) + a straight chain 2,3,4-saturated fatty acid  (intracellular)

218. MNXR64149_i, EC 6.2.1.-
   diphosphate(3-) + AMP + a straight chain 2,3,4-saturated fatty acyl CoA ⇌ CoA + ATP + a straight chain 2,3,4-saturated fatty acid  (intracellular)
   Genes: MetaCyc_GHQI_3558_MONOMER or MetaCyc_GHQI_94_MONOMER or MetaCyc_GHQI_1627_MONOMER or MetaCyc_GHQI_1742_MONOMER

219. RXN66-479
   phytenal: C20H38O + NAD(+) + H2O ⇌ phytenate: C20H37O2 + NADH(2-) + 2 H(+)  (intracellular)

220. MNXR63378_i
   NADH(2-) + CO(2) + 2-oxobutanoate ⇌ β-methyl-D-malate + NAD(+)  (intracellular)
   Genes: MetaCyc_GHQI_1763_MONOMER

221. RXN-13872
   NAD(+) ⇌ cyclic ADP-ribose: C15H20N5O13P2 + nicotinamide  (intracellular)

222. RXN-13873
   cyclic ADP-ribose: C15H20N5O13P2 + H2O ⇌ ADP-D-ribose + H(+)  (intracellular)

223. L-Histidinol:NAD+ oxidoreductase (MNXR2968_i), EC 1.1.1.23
   3 H(+) + 2 NADH(2-) + L-histidine zwitterion ⇌ L-histidinol(1+) + H2O + 2 NAD(+)  (intracellular)
   Genes: MetaCyc_GHQI_1450_MONOMER
   KEGG R01158

224. MNXR62693_i, EC 1.2.1.-
   4 H(+) + NADH(2-) + 3-oxocholest-4-en-26-oate ⇌ 3-oxocholest-4-en-26-al + H2O + NAD(+)  (intracellular)

225. MNXR62694_i, EC 1.1.1.-
   H(+) + NADH(2-) + dioxygen + 3-oxocholest-4-en-26-ol ⇌ 3-oxocholest-4-en-26-al + 2 H2O + NAD(+)  (intracellular)

226. MNXR22914_i, EC 1.1.1.1
   H(+) + NADH(2-) + 3-methylthiopropanal ⇌ 3-methylthiopropanol + NAD(+)  (intracellular)
   Genes: MetaCyc_GHQI_252_MONOMER or MetaCyc_GHQI_958_MONOMER or MetaCyc_GHQI_1069_MONOMER or MetaCyc_GHQI_1355_MONOMER or MetaCyc_GHQI_1583_MONOMER or MetaCyc_GHQI_2159_MONOMER

227. acetyl-CoA:acetoin O-acetyltransferase (MNXR9077_i), EC 2.3.1.190
   H(+) + NADH(2-) + acetyl-CoA(4-) + acetaldehyde ⇌ CoA + acetoin + NAD(+)  (intracellular)
   KEGG R09524

228. Secondary_alcohol:NAD+ oxidoreductase (MNXR8926_i), EC 1.1.1.1, 1.1.1.-
   H(+) + NADH(2-) + ketone ⇌ a secondary alcohol + NAD(+)  (intracellular)
   Genes: MetaCyc_GHQI_252_MONOMER or MetaCyc_GHQI_958_MONOMER or MetaCyc_GHQI_1069_MONOMER or MetaCyc_GHQI_1355_MONOMER or MetaCyc_GHQI_1583_MONOMER or MetaCyc_GHQI_2159_MONOMER
   KEGG R00624

229. MNXR21100_i, EC 1.1.1.1
   H(+) + NADH(2-) + 3-methoxy-4-hydroxyphenylglycolaldehyde ⇌ 3-methoxy-4-hydroxyphenylglycol + NAD(+)  (intracellular)
   Genes: MetaCyc_GHQI_252_MONOMER or MetaCyc_GHQI_958_MONOMER or MetaCyc_GHQI_1069_MONOMER or MetaCyc_GHQI_1355_MONOMER or MetaCyc_GHQI_1583_MONOMER or MetaCyc_GHQI_2159_MONOMER

230. RXN66-478
   phytol + NAD(+) ⇌ phytenal: C20H38O + NADH(2-) + H(+)  (intracellular)
   Genes: MetaCyc_GHQI_252_MONOMER or MetaCyc_GHQI_958_MONOMER or MetaCyc_GHQI_1069_MONOMER or MetaCyc_GHQI_1355_MONOMER or MetaCyc_GHQI_1583_MONOMER or MetaCyc_GHQI_2159_MONOMER

231. 3-Methylbutanol:NAD(P) oxidoreductase (MNXR16261_i), EC 1.1.1.1, 1.1.1.265
   H(+) + NADH(2-) + 3-methylbutanal ⇌ isoamylol + NAD(+)  (intracellular)
   Genes: MetaCyc_GHQI_252_MONOMER or MetaCyc_GHQI_958_MONOMER or MetaCyc_GHQI_1069_MONOMER or MetaCyc_GHQI_1355_MONOMER or MetaCyc_GHQI_1583_MONOMER or MetaCyc_GHQI_2159_MONOMER
   KEGG R05685

232. Hydrogen:NAD+ oxidoreductase (MNXR56781_i), EC 1.12.1.2, 1.8.1.15
   H(+) + NADH(2-) ⇌ NAD(+) + H2  (intracellular)
   Genes: MetaCyc_GHQI_3410_MONOMER or MetaCyc_GHQI_3411_MONOMER or MetaCyc_GHQI_3413_MONOMER or MetaCyc_GHQI_3414_MONOMER or MetaCyc_GHQI_3415_MONOMER
   KEGG R00700

233. hydrogen:(acceptor) oxidoreductase (MNXR57817_i), EC 1.12.1.2, 1.12.2.1, 1.12.99.6
   AH2 ⇌ an oxidized electron acceptor + H2  (intracellular)
   Genes: MetaCyc_GHQI_3410_MONOMER or MetaCyc_GHQI_3411_MONOMER or MetaCyc_GHQI_3413_MONOMER or MetaCyc_GHQI_3414_MONOMER or MetaCyc_GHQI_3415_MONOMER
   KEGG R07182

234. MNXR62678_i, EC 1.3.99.-
   3-oxo-23,24-bisnorchol-4-en-22-oyl-CoA + an oxidized electron acceptor ⇌ 3-oxo-23,24-bisnorchol-4,17(20)-dien-22-oyl-CoA + AH2  (intracellular)

235. MNXR22339_i, EC 4.2.1.-
   3-oxo-23,24-bisnorchol-4,17(20)-dien-22-oyl-CoA + H2O ⇌ 3-oxo-23,24-bisnorchol-4-en-17-ol-22-oyl-CoA  (intracellular)

236. MNXR62679_i, EC 2.3.1.-
   androstenedione + propanoyl-CoA ⇌ 3-oxo-23,24-bisnorchol-4-en-17-ol-22-oyl-CoA  (intracellular)
   Genes: MetaCyc_GHQI_1309_MONOMER

237. MNXR62673_i, EC 1.3.99.-
   3-oxochol-4-en-24-oyl-CoA + an oxidized electron acceptor ⇌ 3-oxochol-4,22-dien-24-oyl-CoA + AH2  (intracellular)

238. MNXR62671_i, EC 1.3.99.-
   AH2 + 3-oxocholest-4,24-dien-26-oyl-CoA ⇌ 3-oxocholest-4-en-26-oyl-CoA + an oxidized electron acceptor  (intracellular)

239. MNXR62670_i, EC 6.2.1.3
   2 H(+) + 3-oxocholest-4-en-26-oate + CoA + ATP ⇌ diphosphate(3-) + AMP + 3-oxocholest-4-en-26-oyl-CoA  (intracellular)
   Genes: MetaCyc_GHQI_3558_MONOMER or MetaCyc_GHQI_94_MONOMER or MetaCyc_GHQI_1627_MONOMER or MetaCyc_GHQI_1742_MONOMER

240. MNXR55353_i, EC 6.2.1.3
   diphosphate(3-) + (Z)-15-tetracosenoyl-CoA + AMP ⇌ CoA + ATP + nervonate  (intracellular)
   Genes: MetaCyc_GHQI_3558_MONOMER or MetaCyc_GHQI_94_MONOMER or MetaCyc_GHQI_1627_MONOMER or MetaCyc_GHQI_1742_MONOMER

241. RXN66-484
   pristanate + CoA + ATP ⇌ pristanoyl-CoA + diphosphate(3-) + AMP  (intracellular)
   Genes: MetaCyc_GHQI_3558_MONOMER or MetaCyc_GHQI_94_MONOMER or MetaCyc_GHQI_1627_MONOMER or MetaCyc_GHQI_1742_MONOMER

242. RXN66-480
   phytenate: C20H37O2 + ATP + CoA ⇌ phytenoyl-CoA: C41H68N7O17P3S + AMP + diphosphate(3-)  (intracellular)
   Genes: MetaCyc_GHQI_3558_MONOMER or MetaCyc_GHQI_94_MONOMER or MetaCyc_GHQI_1627_MONOMER or MetaCyc_GHQI_1742_MONOMER

243. MNXR2041_i, EC 6.2.1.2, 6.2.1.3
   diphosphate(3-) + AMP + octanoyl-CoA(4-) ⇌ CoA + ATP + octanoate  (intracellular)
   Genes: MetaCyc_GHQI_3558_MONOMER or MetaCyc_GHQI_94_MONOMER or MetaCyc_GHQI_1627_MONOMER or MetaCyc_GHQI_1742_MONOMER

244. MNXR20704_i, EC 1.2.1.3
   H2O + octanal + NAD(+) ⇌ 2 H(+) + NADH(2-) + octanoate  (intracellular)
   Genes: MetaCyc_GHQI_2753_MONOMER

245. MNXR22689_i, EC 1.1.1.1
   H(+) + NADH(2-) + 3-indoleglycolaldehyde ⇌ NAD(+) + indole-3-glycol  (intracellular)
   Genes: MetaCyc_GHQI_252_MONOMER or MetaCyc_GHQI_958_MONOMER or MetaCyc_GHQI_1069_MONOMER or MetaCyc_GHQI_1355_MONOMER or MetaCyc_GHQI_1583_MONOMER or MetaCyc_GHQI_2159_MONOMER

246. MNXR22890_i, EC 1.1.1.1
   H(+) + NADH(2-) + isobutyraldehyde ⇌ isobutanol + NAD(+)  (intracellular)
   Genes: MetaCyc_GHQI_252_MONOMER or MetaCyc_GHQI_958_MONOMER or MetaCyc_GHQI_1069_MONOMER or MetaCyc_GHQI_1355_MONOMER or MetaCyc_GHQI_1583_MONOMER or MetaCyc_GHQI_2159_MONOMER

247. MNXR22908_i, EC 1.1.1.1
   H(+) + NADH(2-) + 2-methylbutanal ⇌ 2-methylbutan-1-ol + NAD(+)  (intracellular)
   Genes: MetaCyc_GHQI_252_MONOMER or MetaCyc_GHQI_958_MONOMER or MetaCyc_GHQI_1069_MONOMER or MetaCyc_GHQI_1355_MONOMER or MetaCyc_GHQI_1583_MONOMER or MetaCyc_GHQI_2159_MONOMER

248. MNXR21032_i, EC 1.1.1.1
   H(+) + NADH(2-) + (5-hydroxyindol-3-yl)acetaldehyde ⇌ NAD(+) + 5-hydroxytryptophol  (intracellular)
   Genes: MetaCyc_GHQI_252_MONOMER or MetaCyc_GHQI_958_MONOMER or MetaCyc_GHQI_1069_MONOMER or MetaCyc_GHQI_1355_MONOMER or MetaCyc_GHQI_1583_MONOMER or MetaCyc_GHQI_2159_MONOMER

249. MNXR61936_i, EC 1.3.1.76
   2 H(+) + NADH(2-) + sirohydrochlorin ⇌ H(+) + precorrin-2(7-) + NAD(+)  (intracellular)
   Genes: MetaCyc_GHQI_3359_MONOMER

250. MNXR63613_i, EC 4.99.1.3
   4 H(+) + cobalt-precorrin-2 ⇌ precorrin-2(7-) + Co(2+)  (intracellular)

251. MNXR6043_i, EC 2.1.1.107
   S-adenosyl-L-homocysteine + precorrin-2(7-) ⇌ S-adenosyl-L-methionine + precorrin-1(8-)  (intracellular)
   Genes: MetaCyc_GHQI_3360_MONOMER

252. S-adenosyl-L-methionine:uroporphyrinogen-III C-methyltransferase (MNXR5475_i), EC 2.1.1.107
   H(+) + S-adenosyl-L-homocysteine + precorrin-1(8-) ⇌ S-adenosyl-L-methionine + uroporphyrinogen III(8-)  (intracellular)
   Genes: MetaCyc_GHQI_3359_MONOMER or MetaCyc_GHQI_3360_MONOMER
   KEGG R07237

253. MNXR37817_i, EC 2.1.1.133
   S-adenosyl-L-homocysteine + cobalt-precorrin-5A ⇌ S-adenosyl-L-methionine + cobalt-precorrin-4  (intracellular)
   Genes: MetaCyc_GHQI_3360_MONOMER

254. MNXR37816_i, EC 2.1.1.131
   H(+) + S-adenosyl-L-methionine + cobalt-precorrin-3 ⇌ S-adenosyl-L-homocysteine + cobalt-precorrin-4  (intracellular)
   Genes: MetaCyc_GHQI_3611_MONOMER

255. MNXR37815_i, EC 2.1.1.151
   H(+) + S-adenosyl-L-homocysteine + cobalt-precorrin-3 ⇌ S-adenosyl-L-methionine + cobalt-precorrin-2  (intracellular)
   Genes: MetaCyc_GHQI_3613_MONOMER

256. MNXR49040_i, EC 2.8.1.6
   H(+) + biotin + 2 5'-deoxyadenosine + 2 L-methionine zwitterion + an unsulfurated sulfur acceptor ⇌ dethiobiotin(1-) + 2 S-adenosyl-L-methionine + S-sulfanyl-[acceptor]  (intracellular)
   Genes: MetaCyc_GHQI_1773_MONOMER